Amino sugar and nucleotide sugar metabolism in Stenotrophomonas maltophilia (strain K279a)
Subsystem of Path2Models BMID000000141348, a genome-scale metabolic model of Stenotrophomonas maltophilia (strain K279a). It holds 35 reactions and 43 genes.
The model assigns no subsystems; reactions are grouped by the KEGG pathway of their KEGG reaction, so a group may be only a fragment of its pathway. Arrows are two-way because the pipeline did not curate directions.

1. UDP-glucose 4-epimerase (MNXR55998_i), EC 5.1.3.2
   UDP-D-glucose(2-) ⇌ UDP-alpha-D-galactose  (intracellular)
   Genes: Smlt3413 or MetaCyc_GJE8_3303_MONOMER

2. UDP-glucose:alpha-D-galactose-1-phosphate uridylyltransferase (MNXR56013_i), EC 2.7.7.12
   alpha-D-galactose 1-phosphate(2-) + UDP-D-glucose(2-) ⇌ alpha-D-glucose 1-phosphate(2-) + UDP-alpha-D-galactose  (intracellular)

3. alpha-D-Glucose 1-phosphate 1,6-phosphomutase (MNXR34277_i), EC 5.4.2.10, 5.4.2.2, 5.4.2.5, 5.4.2.6, 5.4.2.8
   alpha-D-glucose 6-phosphate(2-) ⇌ alpha-D-glucose 1-phosphate(2-)  (intracellular)
   Genes: Smlt0403 or Smlt0653 or MetaCyc_GJE8_385_MONOMER

4. UTP:alpha-D-glucose-1-phosphate uridylyltransferase (MNXR37123_i), EC 2.7.7.9
   H(+) + diphosphate(3-) + UDP-D-glucose(2-) ⇌ H(+) + UTP (3-) + alpha-D-glucose 1-phosphate(2-)  (intracellular)
   Genes: Smlt2049 or MetaCyc_GJE8_1997_MONOMER

5. ATP:alpha-D-glucose-1-phosphate adenylyltransferase (MNXR33815_i), EC 2.7.7.27
   H(+) + ATP + alpha-D-glucose 1-phosphate(2-) ⇌ diphosphate(3-) + ADP-D-glucose  (intracellular)
   Genes: MetaCyc_GJE8_625_MONOMER

6. GTP:alpha-D-mannose-1-phosphate guanylyltransferase (MNXR3412_i), EC 2.7.7.13
   H(+) + GTP + alpha-D-mannose 1-phosphate(2-) ⇌ diphosphate(3-) + GDP-alpha-D-mannose  (intracellular)
   Genes: Smlt0652 or MetaCyc_GJE8_629_MONOMER

7. GDP:D-mannose-1-phosphate guanylyltransferase (MNXR55693_i), EC 2.7.7.22
   H(+) + GDP-alpha-D-mannose + phosphate ⇌ H(+) + GDP(2-) + alpha-D-mannose 1-phosphate(2-)  (intracellular)
   Genes: Smlt0652

8. D-mannose 6-phosphate 1,6-phosphomutase (MNXR4351_i), EC 5.4.2.8
   alpha-D-mannose 1-phosphate(2-) ⇌ D-mannopyranose 6-phosphate(2-)  (intracellular)
   Genes: Smlt0403 or Smlt0653 or MetaCyc_GJE8_385_MONOMER or MetaCyc_GJE8_630_MONOMER

9. D-mannose-6-phosphate aldose-ketose-isomerase (MNXR35641_i), EC 5.3.1.8
   beta-D-fructofuranose 6-phosphate(2-) ⇌ D-mannopyranose 6-phosphate(2-)  (intracellular)
   Genes: Smlt0652 or MetaCyc_GJE8_629_MONOMER

10. UTP:N-acetyl-alpha-D-glucosamine-1-phosphate uridylyltransferase (MNXR5200_i), EC 2.7.7.23
   H(+) + diphosphate(3-) + UDP-N-acetyl-alpha-D-glucosamine(2-) ⇌ H(+) + UTP (3-) + N-acetyl-alpha-D-glucosamine 1-phosphate(2-)  (intracellular)
   Genes: Smlt4108 or MetaCyc_GJE8_3968_MONOMER

11. Acetyl-CoA:D-glucosamine-1-phosphate N-acetyltransferase (MNXR2417_i), EC 2.3.1.157
   H(+) + CoA + N-acetyl-alpha-D-glucosamine 1-phosphate(2-) ⇌ acetyl-CoA(4-) + alpha-D-glucosamine 1-phosphate(1-)  (intracellular)
   Genes: Smlt4108 or MetaCyc_GJE8_3968_MONOMER

12. acetyl-CoA:D-glucosamine-6-phosphate N-acetyltransferase (MNXR375_i), EC 2.3.1.4
   H(+) + CoA + N-acetyl-D-glucosamine 6-phosphate ⇌ acetyl-CoA(4-) + 2-ammonio-2-deoxy-D-glucopyranose 6-phosphate(1-)  (intracellular)
   Genes: Smlt4020 or Smlt4438

13. L-glutamine:D-fructose-6-phosphate isomerase (deaminating) (MNXR37162_i), EC 2.6.1.16
   L-glutamine zwitterion + beta-D-fructofuranose 6-phosphate(2-) ⇌ 2-ammonio-2-deoxy-D-glucopyranose 6-phosphate(1-) + L-glutamate  (intracellular)
   Genes: Smlt4021 or Smlt4099 or MetaCyc_GJE8_3959_MONOMER

14. N-Acetyl-D-glucosamine-6-phosphate amidohydrolase (MNXR542_i), EC 3.5.1.25
   H2O + N-acetyl-D-glucosamine 6-phosphate ⇌ acetate + 2-ammonio-2-deoxy-D-glucopyranose 6-phosphate(1-)  (intracellular)
   Genes: Smlt4020 or Smlt4438 or MetaCyc_GJE8_4285_MONOMER or MetaCyc_GJE8_3885_MONOMER

15. D-Glucosamine 1-phosphate 1,6-phosphomutase (MNXR4183_i), EC 5.4.2.10, 5.4.2.2
   alpha-D-glucosamine 1-phosphate(1-) ⇌ 2-ammonio-2-deoxy-D-glucopyranose 6-phosphate(1-)  (intracellular)
   Genes: Smlt3414 or MetaCyc_GJE8_3304_MONOMER

16. D-glucosamine-6-phosphate aminohydrolase (ketol isomerizing) (MNXR37125_i), EC 3.5.99.6
   H2O + 2-ammonio-2-deoxy-D-glucopyranose 6-phosphate(1-) ⇌ NH4(+) + beta-D-fructofuranose 6-phosphate(2-)  (intracellular)
   Genes: Smlt4021 or Smlt4099

17. alpha-D-Glucose 6-phosphate ketol-isomerase (MNXR35757_i), EC 5.3.1.9
   beta-D-fructofuranose 6-phosphate(2-) ⇌ alpha-D-glucose 6-phosphate(2-)  (intracellular)
   Genes: Smlt1783 or MetaCyc_GJE8_1741_MONOMER

18. ATP:alpha-D-glucose 6-phosphotransferase (MNXR14890_i), EC 2.7.1.1, 2.7.1.2
   H(+) + alpha-D-glucose 6-phosphate(2-) + ADP ⇌ ATP + alpha-D-glucose  (intracellular)
   Genes: Smlt1792 or Smlt2172 or Smlt4025

19. Polyphosphate:D-glucose 6-phosphotransferase (MNXR14977_i), EC 2.7.1.63
   an oligophosphate + alpha-D-glucose ⇌ an oligophosphate + alpha-D-glucose 6-phosphate(2-)  (intracellular)
   Genes: Smlt1792 or Smlt2172 or Smlt4025

20. ATP:D-fructose 6-phosphotransferase (MNXR35952_i), EC 2.7.1.1, 2.7.1.4
   H(+) + ADP + beta-D-fructofuranose 6-phosphate(2-) ⇌ beta-D-fructofuranose + ATP  (intracellular)
   Genes: Smlt2183 or MetaCyc_GJE8_2123_MONOMER

21. R07659 (MNXR32552_i), EC 2.6.1.87
   UDP-4-amino-4-deoxy-beta-L-arabinose + 2-oxoglutarate ⇌ UDP-beta-L-threo-pentopyranos-4-ulose(2-) + L-glutamate  (intracellular)

22. R07658 (MNXR5228_i), EC 1.1.1.305
   NAD(+) + UDP-alpha-D-glucuronate(3-) ⇌ NADH(2-) + CO(2) + UDP-beta-L-threo-pentopyranos-4-ulose(2-)  (intracellular)

23. UDP-glucose:NAD+ 6-oxidoreductase (MNXR24865_i), EC 1.1.1.22
   H2O + UDP-D-glucose(2-) + 2 NAD(+) ⇌ 3 H(+) + 2 NADH(2-) + UDP-alpha-D-glucuronate(3-)  (intracellular)
   Genes: Smlt3181

24. UDP-N-acetylmuramate:NADP+ oxidoreductase (MNXR56251_i), EC 1.1.1.158
   H(+) + NADH(2-) + UDP-N-acetyl-3-O-(1-carboxylatovinyl)-alpha-D-glucosamine ⇌ UDP-N-acetyl-alpha-D-muramate + NAD(+)  (intracellular)
   Genes: Smlt2127

25. R06894 (MNXR60312_i), EC 1.1.1.-
   H2O + 2 NAD(+) + UDP-N-acetyl-alpha-D-galactosamine ⇌ 2 H(+) + H(+) + 2 NADH(2-) + UDP-N-2-acetamido-2-deoxy-alpha-D-glucuronate  (intracellular)
   Genes: Smlt1692

26. UDP-N-acetylmuramate:NADP+ oxidoreductase (MNXR55988_i), EC 1.1.1.158
   H(+) + UDP-N-acetyl-3-O-(1-carboxylatovinyl)-alpha-D-glucosamine + NADPH ⇌ NADP(+) + UDP-N-acetyl-alpha-D-muramate  (intracellular)
   Genes: Smlt2127 or MetaCyc_GJE8_2069_MONOMER

27. UDP-glucuronate 4-epimerase (MNXR5459_i), EC 5.1.3.6
   UDP-alpha-D-galacturonate ⇌ UDP-alpha-D-glucuronate(3-)  (intracellular)
   Genes: Smlt4612

28. UDP-N-acetyl-D-glucosamine 2-epimerase (MNXR55977_i), EC 3.2.1.-, 3.2.1.183, 5.1.3.14
   H2O + UDP-N-acetyl-alpha-D-glucosamine(2-) ⇌ H(+) + UDP + N-acetyl-alpha-D-mannosamine  (intracellular)
   Genes: Smlt0710

29. UDP-N-acetyl-D-glucosamine 2-epimerase (MNXR55976_i), EC 5.1.3.14
   UDP-N-acetyl-alpha-D-glucosamine(2-) ⇌ UDP-N-acetyl-alpha-D-mannosamine  (intracellular)
   Genes: Smlt0710 or MetaCyc_GJE8_683_MONOMER

30. Phosphoenolpyruvate:UDP-N-acetyl-D-glucosamine 1-carboxyvinyl-transferase (MNXR55980_i), EC 2.5.1.7
   UDP-N-acetyl-alpha-D-glucosamine(2-) + phosphoenolpyruvate ⇌ UDP-N-acetyl-3-O-(1-carboxylatovinyl)-alpha-D-glucosamine + phosphate  (intracellular)
   Genes: Smlt1119 or MetaCyc_GJE8_1094_MONOMER

31. chitobiose N-acetylglucosaminohydrolase (MNXR5635_i), EC 3.2.1.52
   N,N'-diacetylchitobiose + H2O ⇌ 2 N-acetyl-D-glucosamine  (intracellular)
   Genes: Smlt3538 or Smlt4027 or MetaCyc_GJE8_3425_MONOMER

32. D-Mannitol:NAD+ 2-oxidoreductase (MNXR35573_i), EC 3.2.1.14
   H2O + chitin ⇌ N-acetyl-D-glucosamine + chitin  (intracellular)
   Genes: Smlt0682 or Smlt3383

33. [1,4-(N-Acetyl-beta-D-glucosaminyl)]n glycanohydrolase (MNXR35709_i), EC 3.2.1.14
   H2O + chitin ⇌ N-acetyl-D-glucosaminide + chitin  (intracellular)
   Genes: Smlt0682 or Smlt3383

34. N-acetylmuramate 6-phosphate hydro-lyase (N-acetyl-D-glucosamine 6-phosphate forming) (MNXR393_i), EC 4.2.1.126
   (R)-lactate + N-acetyl-D-glucosamine 6-phosphate ⇌ N-acetyl-beta-muramate 6-phosphate + H2O  (intracellular)

35. R07660 (MNXR5267_i), EC 2.1.2.13
   H(+) + UDP-4-deoxy-4-formamido-beta-L-arabinose + (6S)-5,6,7,8-tetrahydrofolate ⇌ UDP-4-amino-4-deoxy-beta-L-arabinose + 10-formyltetrahydrofolate(2-)  (intracellular)